AGORA2 Salmonella enterica subsp enterica serovar Paratyphi A str GZ9A00052: genome-scale metabolic model of Salmonella enterica subsp enterica serovar Paratyphi A str GZ9A00052 (version 2.01)
AGORA2 reconstructs the metabolism of human-associated microbes: drafts from KBase/ModelSEED refined with the DEMETER pipeline (Heinken et al. 2023, PMID 36658342).

The model has 1845 reactions, 1501 metabolites and 915 genes. Metabolites by compartment: cytosol 1117, extracellular space 192, periplasm 192.

Subsystems (reactions, genes):
- Transport, periplasmatic: 412, 0
- Exchange/demand reaction: 210, 100
- Glycerophospholipid metabolism: 147, 24
- Fatty acid synthesis: 127, 7
- Nucleotide interconversion: 74, 39
- Glycolysis/gluconeogenesis: 36, 38
- Vitamin B12 metabolism: 36, 28
- Cell wall biosynthesis: 35, 23
- Arginine and proline metabolism: 33, 32
- Reactions with no subsystem: 31, 16
- Lipopolysaccharide biosynthesis: 30, 23
- Valine, leucine, and isoleucine metabolism: 29, 28
- Pentose phosphate pathway: 28, 27
- Ubiquinone and other terpenoid-quinone biosynthesis: 24, 17
- Pyruvate metabolism: 24, 31
- Folate metabolism: 23, 17
- Pyrimidine synthesis: 23, 17
- Citric acid cycle: 22, 35
- Starch and sucrose metabolism: 21, 14
- Methionine and cysteine metabolism: 20, 23
- Fructose and mannose metabolism: 19, 20
- Peptide metabolism: 18, 7
- Glycine, serine, alanine, and threonine metabolism: 18, 29
- NAD metabolism: 18, 18
- Biotin metabolism: 17, 9
- Aminosugar metabolism: 17, 16
- Histidine metabolism: 17, 13
- Pentose and glucuronate interconversions: 16, 17
- Lysine metabolism: 15, 12
- Terpenoid backbone biosynthesis: 15, 9
- Vitamin B6 metabolism: 13, 12
- Purine synthesis: 13, 11
- Thiamine metabolism: 13, 14
- Vitamin B2 metabolism: 13, 13
- Tyrosine metabolism: 12, 14
- Drug metabolism: 12, 3
- Purine catabolism: 12, 10
- CoA synthesis: 12, 11
- Phenylalanine metabolism: 12, 18
- Pyrimidine catabolism: 12, 8
- Propanoate metabolism: 11, 16
- Glutamate metabolism: 11, 16
- Glyoxylate and dicarboxylate metabolism: 11, 20
- Fatty acid oxidation: 10, 7
- Alanine and aspartate metabolism: 10, 16
- Tryptophan metabolism: 9, 12
- Heme synthesis: 9, 8
- Galactose metabolism: 9, 9
- Glutathione metabolism: 8, 12
- Urea cycle: 7, 10
- Butanoate metabolism: 6, 6
- Sulfur metabolism: 6, 8
- Unassigned: 6, 7
- Ascorbate and aldarate metabolism: 5, 3
- Others: 5, 6
- Beta-alanine metabolism: 4, 3
- Nucleotide salvage pathway: 4, 4
- Cholesterol metabolism: 4, 3
- Tetrahydrobiopterin metabolism: 3, 2
- Plant polysaccharide degradation: 3, 1
- Inositol phosphate metabolism: 3, 1
- Nitrogen metabolism: 3, 2
- ROS detoxification: 3, 6
- Biosynthesis of siderophore group nonribosomal peptides: 2, 2
- Nucleotide sugar metabolism: 2, 5
- tRNA Charging: 2, 2
- Carbon fixation pathways in prokaryotes: 1, 1
- Phosphonate and phosphinate metabolism: 1, 1
- Aminobenzoate degradation: 1, 1
- Transport, extracellular: 1, 0
- Miscellaneous: 1, 1
- Squalene and cholesterol synthesis: 1, 1
- Aminophosphonate metabolism: 1, 1
- Oxidative phosphorylation: 1, 1
- Lipoate metabolism: 1, 2
- Selenoamino acid metabolism: 1, 1